Glucosinolate biosynthesis in Salmonella typhimurium (strain 14028s / SGSC 2262)
Subsystem of Path2Models BMID000000141920, a genome-scale metabolic model of Salmonella typhimurium (strain 14028s / SGSC 2262). It holds 3 reactions and 4 genes.
The model assigns no subsystems; reactions are grouped by the KEGG pathway of their KEGG reaction, so a group may be only a fragment of its pathway. Arrows are two-way because the pipeline did not curate directions.

reaction | equation | compartment | EC | gene rule | PMID
MNXR32586_i: L-Valine:2-oxoglutarate aminotransferase | 3-methyl-2-oxobutanoate + L-glutamate <=> L-valine zwitterion + 2-oxoglutarate | intracellular | 2.6.1.42, 2.6.1.6 | STM14_4700 or STM14_2874 or STM14_4421 or MetaCyc_GH9O_4838_MONOMER | -
MNXR31743_i: L-Isoleucine:2-oxoglutarate aminotransferase | 2-oxoglutarate + L-isoleucine zwitterion <=> (S)-3-methyl-2-oxovalerate + L-glutamate | intracellular | 2.6.1.42, 2.6.1.67 | STM14_4700 or MetaCyc_GH9O_4838_MONOMER | -
MNXR31792_i: L-Leucine:2-oxoglutarate aminotransferase | 4-methyl-2-oxopentanoate + L-glutamate <=> L-leucine zwitterion + 2-oxoglutarate | intracellular | 2.6.1.42, 2.6.1.6, 2.6.1.67 | STM14_4700 or MetaCyc_GH9O_4838_MONOMER | -

Genes: STM14_4700, STM14_2874, STM14_4421, MetaCyc_GH9O_4838_MONOMER